AGORA2 Staphylococcus aureus subsp aureus IS 105: Terpenoid backbone biosynthesis
Organism: Staphylococcus aureus subsp aureus IS 105
7 reactions and 5 genes.

1. geranylgeranyltranstransferase, EC 2.5.1.81
   2-trans,6-trans,10-trans-geranylgeranyl diphosphate(3-) + Isopentenyl diphosphate => all-trans-Pentaprenyl diphosphate + Diphosphate  (cytosol)
   Genes: IS105_RS17215 or IS105_RS17205

2. trans-pentaprenyltranstransferase, EC 2.5.1.90
   Isopentenyl diphosphate + all-trans-Pentaprenyl diphosphate => all-trans-Hexaprenyl diphosphate + Diphosphate  (cytosol)
   Genes: IS105_RS17215 or IS105_RS17205

3. trans-hexaprenyltranstransferase, EC 2.5.1.30
   all-trans-Hexaprenyl diphosphate + Isopentenyl diphosphate => all-trans-Heptaprenyl diphosphate + Diphosphate  (cytosol)
   Genes: IS105_RS17215 and IS105_RS17205

4. all-trans-Heptaprenyltransferase, EC 2.5.1.90
   all-trans-Heptaprenyl diphosphate + Isopentenyl diphosphate => all-trans-Octaprenyl diphosphate + Diphosphate  (cytosol)

5. 2-C-methyl-D-erythritol 4-phosphate cytidylyltransferase, EC 2.7.7.60
   2-C-methyl-D-erythritol 4-phosphate + CTP + H+ => 4-(cytidine 5-diphospho)-2-C-methyl-D-erythritol + Diphosphate  (cytosol)
   Genes: IS105_RS11300 or IS105_RS11280

6. 4-(cytidine 5-diphospho)-2-C-methyl-D-erythritol kinase, EC 2.7.1.148
   4-(cytidine 5-diphospho)-2-C-methyl-D-erythritol + ATP => 2-phospho-4-(cytidine 5-diphospho)-2-C-methyl-D-erythritol + ADP + H+  (cytosol)
   Genes: IS105_RS14930

7. prenyl transferase, EC 2.5.1.30
   Farnesyl diphosphate + 4 Isopentenyl diphosphate => all-trans-Heptaprenyl diphosphate + 4 Diphosphate  (cytosol)